GCF_020709285.1 (pascalaldo/bigg_models_data): Amino Acid Metabolism
Organism: an organism or community that the file does not name
27 reactions and 6 genes.
The model file names no subsystems; reactions are grouped by the subsystem or pathway that their identifiers have in BiGG, VMH, KEGG or MetaCyc, so a group may be only a fragment of its pathway.

1. Aminopeptidase (AMPEP1)
   Gly asn L + H2O ⇌ L-Asparagine + Glycine  (cytosol)
   Genes: CLOINNGCF_020709285_09190

2. Aminopeptidase (AMPEP10)
   Gly asp L + H2O ⇌ L-Aspartate + Glycine  (cytosol)
   Genes: CLOINNGCF_020709285_09190

3. Aminopeptidase (AMPEP13)
   Ala L asp L + H2O ⇌ L-Alanine + L-Aspartate  (cytosol)
   Genes: CLOINNGCF_020709285_09190

4. L-alanine dehydrogenase (ALAD_L), EC 1.4.1.1
   L-Alanine + H2O + Nicotinamide adenine dinucleotide → H+ + Nicotinamide adenine dinucleotide - reduced + Ammonium + Pyruvate  (cytosol)
   Genes: CLOINNGCF_020709285_07325

5. Aminopeptidase (AMPEP12)
   Ala-Gln + H2O ⇌ L-Alanine + L-Glutamine  (cytosol)
   Genes: CLOINNGCF_020709285_09190

6. Aminopeptidase (AMPEP14)
   H2O + H+ + Met L ala L C8H16N2O3S ⇌ L-Alanine + L-Methionine  (cytosol)
   Genes: CLOINNGCF_020709285_09190

7. Aminopeptidase (AMPEP2)
   Ala-L-Thr-L + H2O ⇌ L-Alanine + L-Threonine  (cytosol)
   Genes: CLOINNGCF_020709285_09190

8. Aminopeptidase (AMPEP4)
   L-alanylglycine + H2O ⇌ L-Alanine + Glycine  (cytosol)
   Genes: CLOINNGCF_020709285_09190

9. Aminopeptidase (AMPEP5)
   Ala L glu L + H2O ⇌ L-Alanine + L-Glutamate  (cytosol)
   Genes: CLOINNGCF_020709285_09190

10. Aminopeptidase (AMPEP6)
   Ala-Leu + H2O ⇌ L-Alanine + L-Leucine  (cytosol)
   Genes: CLOINNGCF_020709285_09190

11. Aminopeptidase (AMPEP7)
   Ala-His + H2O ⇌ L-Alanine + L-Histidine  (cytosol)
   Genes: CLOINNGCF_020709285_09190

12. Gly-Leu aminopeptidase (GLYLEUAP)
   Gly-Leu + H2O ⇌ Glycine + L-Leucine + H+  (cytosol)
   Genes: CLOINNGCF_020709285_09190

13. Aminopeptidase (AMPEP3)
   Gly-Gln + H2O ⇌ L-Glutamine + Glycine  (cytosol)
   Genes: CLOINNGCF_020709285_09190

14. Carbamoyl-phosphate synthase (glutamine-hydrolysing) (CBPS_1)
   2 ATP + L-Glutamine + H2O + Bicarbonate → 2 ADP + Carbamoyl phosphate + L-Glutamate + 2 H+ + Phosphate  (cytosol)
   Genes: CLOINNGCF_020709285_21235 and CLOINNGCF_020709285_21240

15. Aminopeptidase (AMPEP8)
   Gly glu L + H2O ⇌ L-Glutamate + Glycine  (cytosol)
   Genes: CLOINNGCF_020709285_09190

16. Ornithine transacetylase (ORNTAC), EC 2.3.1.35
   N2-Acetyl-L-ornithine + L-Glutamate ⇌ N-Acetyl-L-glutamate + Ornithine  (cytosol)
   Genes: CLOINNGCF_020709285_21555

17. Aminopeptidase (AMPEP9)
   Gly-Met + H2O ⇌ Glycine + L-Methionine  (cytosol)
   Genes: CLOINNGCF_020709285_09190

18. Gly-Cys aminopeptidase (GLYCYSAP)
   Gly-Cys + H2O ⇌ L-Cysteine + Glycine + H+  (cytosol)
   Genes: CLOINNGCF_020709285_09190

19. Gly-Phe aminopeptidase (GLYPHEAP)
   Gly-Phe + H2O ⇌ Glycine + L-Phenylalanine + H+  (cytosol)
   Genes: CLOINNGCF_020709285_09190

20. Gly-Try aminopeptidase (GLYTYRAP)
   Gly-Tyr + H2O ⇌ Glycine + L-Tyrosine + H+  (cytosol)
   Genes: CLOINNGCF_020709285_09190

21. Phospho-threonine phosphatase (PTHRP)
   H2O + L-Threonine O-3-phosphate ⇌ Phosphate + L-Threonine  (cytosol)
   Genes: CLOINNGCF_020709285_06910

22. L-Aspartate 2-oxoglutarate aminotransferase (LASP2OA)
   L-Arogenate + Oxaloacetate ⇌ L-Aspartate + Prephenate + H+  (cytosol)

23. Aminopeptidase (AMPEP11)
   Gly pro L C7H12N2O3 + H2O → Glycine + H+ + L-Proline  (cytosol)
   Genes: CLOINNGCF_020709285_09190

24. Aminopeptidase (AMPEP15)
   H2O + Proline-histidine-glutamine tripeptide → L-Glutamate + L-Histidine + L-Proline  (cytosol)
   Genes: CLOINNGCF_020709285_09190

25. Aminopeptidase (AMPEP16)
   H2O + Lysine-glutamine-glycine tripeptide → L-Glutamate + Glycine + L-Lysine  (cytosol)
   Genes: CLOINNGCF_020709285_09190

26. Aminopeptidase (AMPEP17)
   Glycine-glycine-glutamine tripeptide + H2O → L-Glutamine + 2 Glycine  (cytosol)
   Genes: CLOINNGCF_020709285_09190

27. Aminopeptidase (AMPEP18)
   H2O + Serine-glutamine-glycine tripeptide → L-Glutamate + Glycine + L-Serine  (cytosol)
   Genes: CLOINNGCF_020709285_09190

Genes: CLOINNGCF_020709285_07325, CLOINNGCF_020709285_09190, CLOINNGCF_020709285_21235, CLOINNGCF_020709285_21240, CLOINNGCF_020709285_21555, CLOINNGCF_020709285_06910